One subsystem of iCTB278 (ssbio/c_trachomatis), a genome-scale metabolic model of an organism or community that the file does not name: 14 reactions and 3 genes.
The model file names no subsystems; reactions are grouped by the subsystem or pathway that their identifiers have in BiGG, VMH, KEGG or MetaCyc, so a group may be only a fragment of its pathway.

- 2-Oxoglutarate + L-Tyrosine ⇌ L-Glutamate + p-hydroxyphenylpyruvate in the cytosol. L-Tyrosine:2-oxoglutarate aminotransferase (EC 2.6.1.1, 2.6.1.9, 2.6.1.57, 2.6.1.5), encoded by CTL0005.
- Chorismate ⇌ H2O + 3-[(1-Carboxyethenyl)oxy]benzoic acid in the cytosol. chorismate hydro-lyase (3-[(1-carboxyvinyl)oxy]benzoate-forming) (EC 4.2.1.151), encoded by CTL0686.
- H2O + S-Adenosyl-L-methionine + 3-[(1-Carboxyethenyl)oxy]benzoic acid ⇌ L-Methionine + H+ + H2CO3 + 3-{3-[(2R,3S,4R,5R)-5-(6-amino-9H-purin-9-yl)-3,4-dihydroxytetrahydrofuran-2-yl]propanoyl}benzoate in the cytosol. S-adenosyl-L-methionine:3-[(1-carboxyvinyl)-oxy]benzoate adenosyltransferase (bicarbonate-hydrolysing, 6-amino-6-deoxyfutalosine-forming) (EC 2.5.1.120), encoded by CTL0685.
- SHCHC → H2O + Succinylbenzoate in the cytosol. (1R,6R)-6-hydroxy-2-succinylcyclohexa-2,4-diene-1-carboxylate hydrolyase (2-succinylbenzoate-forming) (EC 4.2.1.113), no gene assigned.
- ATP + CoA + Succinylbenzoate → PPi + AMP + H+ + Succinylbenzoyl-CoA in the cytosol. O-Succinylbenzoate:CoA ligase (AMP-forming) (EC 6.2.1.26), no gene assigned.
- Succinylbenzoyl-CoA → CoA + 1-4-Dihydroxy-2-naphthoate in the cytosol. O-Succinylbenzoyl-CoA 1,4-dihydroxy-2-naphthoate-lyase (EC 4.1.3.36), no gene assigned.
- S-Adenosyl-L-methionine + 2-Octaprenyl-6-hydroxyphenol → S-Adenosyl-homocysteine + H+ + 2-Octaprenyl-6-methoxyphenol in the cytosol. S-adenosyl-L-methionine:3-(all-trans-octaprenyl)benzene-1,2-diol 2-O-methyltransferase (EC 2.1.1.222), no gene assigned.
- NADPH + O2 + 2-Octaprenyl-6-methoxyphenol → H2O + NADP + H+ + 2-Octaprenyl-6-methoxy-1,4-benzoquinone in the cytosol. rxn03396 (EC 1.14.13.-), no gene assigned.
- S-Adenosyl-L-methionine + 2-Octaprenyl-6-methoxy-1,4-benzoquinone → S-Adenosyl-homocysteine + H+ + 2-Octaprenyl-3-methyl-6-methoxy-1,4-benzoquinone in the cytosol. rxn03397_c0 (EC 2.1.1.201), no gene assigned.
- NADPH + O2 + H+ + 2-Octaprenyl-3-methyl-6-methoxy-1,4-benzoquinone → H2O + NADP + 2-Octaprenyl-3-methyl-5-hydroxy-6-methoxy-1,4-benzoquinone in the cytosol. 2-Octaprenyl-3-methyl-6-methoxy-1,4-benzoquinone ,NADPH2:oxygen oxidoreductase (EC 1.14.13.-), no gene assigned.
- S-Adenosyl-L-methionine + 2-Octaprenyl-3-methyl-5-hydroxy-6-methoxy-1,4-benzoquinone → S-Adenosyl-homocysteine + H+ + Ubiquinone-8 in the cytosol. 3-demethylubiquinone-9 3-o-methyltransferase (EC 2.1.1.64), no gene assigned.
- Chorismate → Isochorismate in the cytosol. Chorismate hydroxymutase (EC 5.4.4.2, 5.4.99.6), no gene assigned.
- 4-Hydroxybenzoate + Farnesylfarnesylgeraniol → PPi + H+ + 3-Octaprenyl-4-hydroxybenzoate in the cytosol. all-trans-octaprenyl-diphosphate:4-hydroxybenzoate 3-octaprenyltransferase (EC 2.5.1.-, 2.5.1.39), no gene assigned.
- H+ + 3-Octaprenyl-4-hydroxybenzoate → CO2 + 2-Octaprenylphenol in the cytosol. 3-octaprenyl-4-hydroxybenzoate carboxy-lyase (EC 4.1.1.-), no gene assigned.

Subsystem: Ubiquinone and other terpenoid-quinone biosynthesis